Pathway: Xylene degradation - Escherichia coli O81 ED1a (commensal)
KEGG pathway ecq00622
Organism: Escherichia coli O81 ED1a (commensal) (Prokaryotes > Bacteria > Enterobacteria > Escherichia)
Genes are placed on KEGG's reference pathway by orthology. The organism may not use every step.
Class: Metabolism > Xenobiotics biodegradation and metabolism

## Reactions
  2-Hydroxy-2,4-pentadienoate => 4-Hydroxy-2-oxopentanoate. 2-Hydroxy-2,4-pentadienoate + H2O <=> 4-Hydroxy-2-oxopentanoate (R02601, EC 4.2.1.80). Catalysed by 2-keto-4-pentenoate hydratase: mhpD (ECED1_0378).
  4-Hydroxy-2-oxopentanoate => Pyruvate + Acetaldehyde. Acetaldehyde + Pyruvate <=> 4-Hydroxy-2-oxopentanoate (R00750, EC 4.1.3.39). Catalysed by 4-hydroxy 2-oxovalerate aldolase: mhpE (ECED1_0380).
  Acetaldehyde <=> Acetyl-CoA. Acetaldehyde + CoA + NAD+ <=> Acetyl-CoA + NADH + H+ (R00228, EC 1.2.1.10). Catalysed by acetaldehyde dehydrogenase: mhpF (ECED1_0379).
